bin52_SPAdes_re-assembly_contigs.fa_assembly.RAST.mdl (vicru93/Community-scale-metabolic-modelling-in-AD): Butanoate metabolism
Organism: an organism or community that the file does not name
4 reactions and 14 genes.
The model file names no subsystems; reactions are grouped by the subsystem or pathway that their identifiers have in BiGG, VMH, KEGG or MetaCyc, so a group may be only a fragment of its pathway.

1. rxn02527, EC 1.1.1.-
   NADH + H+ + Butanal -> NAD + n-Butanol  (cytosol)
   Genes: bin52_SPAdes_re-assembly_contigs.fa_assembly.RAST.CDS.216_mRNA and bin52_SPAdes_re-assembly_contigs.fa_assembly.RAST.CDS.216

2. Acetoacetate:CoA ligase (AMP-forming), EC 6.2.1.16
   ATP + CoA + Acetoacetate -> PPi + AMP + H+ + Acetoacetyl-CoA  (cytosol)
   Genes: bin52_SPAdes_re-assembly_contigs.fa_assembly.RAST.CDS.1048 and bin52_SPAdes_re-assembly_contigs.fa_assembly.RAST.CDS.915_mRNA and bin52_SPAdes_re-assembly_contigs.fa_assembly.RAST.CDS.1666 and bin52_SPAdes_re-assembly_contigs.fa_assembly.RAST.CDS.1666_mRNA and bin52_SPAdes_re-assembly_contigs.fa_assembly.RAST.CDS.1062_mRNA and bin52_SPAdes_re-assembly_contigs.fa_assembly.RAST.CDS.1048_mRNA and bin52_SPAdes_re-assembly_contigs.fa_assembly.RAST.CDS.1062 and bin52_SPAdes_re-assembly_contigs.fa_assembly.RAST.CDS.915

3. butanoyl-CoA:phosphate butanoyltransferase, EC 2.3.1.19
   Phosphate + Butyryl-CoA -> CoA + Butanoylphosphate  (cytosol)
   Genes: bin52_SPAdes_re-assembly_contigs.fa_assembly.RAST.CDS.214 and bin52_SPAdes_re-assembly_contigs.fa_assembly.RAST.CDS.214_mRNA

4. ATP:butanoate 1-phosphotransferase, EC 2.7.2.7
   ADP + Butanoylphosphate -> ATP + Butyrate  (cytosol)
   Genes: bin52_SPAdes_re-assembly_contigs.fa_assembly.RAST.CDS.270 and bin52_SPAdes_re-assembly_contigs.fa_assembly.RAST.CDS.270_mRNA

Genes: bin52_SPAdes_re-assembly_contigs.fa_assembly.RAST.CDS.216_mRNA, bin52_SPAdes_re-assembly_contigs.fa_assembly.RAST.CDS.216, bin52_SPAdes_re-assembly_contigs.fa_assembly.RAST.CDS.1048, bin52_SPAdes_re-assembly_contigs.fa_assembly.RAST.CDS.915_mRNA, bin52_SPAdes_re-assembly_contigs.fa_assembly.RAST.CDS.1666, bin52_SPAdes_re-assembly_contigs.fa_assembly.RAST.CDS.1666_mRNA, bin52_SPAdes_re-assembly_contigs.fa_assembly.RAST.CDS.1062_mRNA, bin52_SPAdes_re-assembly_contigs.fa_assembly.RAST.CDS.1048_mRNA, bin52_SPAdes_re-assembly_contigs.fa_assembly.RAST.CDS.1062, bin52_SPAdes_re-assembly_contigs.fa_assembly.RAST.CDS.915, bin52_SPAdes_re-assembly_contigs.fa_assembly.RAST.CDS.214, bin52_SPAdes_re-assembly_contigs.fa_assembly.RAST.CDS.214_mRNA, bin52_SPAdes_re-assembly_contigs.fa_assembly.RAST.CDS.270, bin52_SPAdes_re-assembly_contigs.fa_assembly.RAST.CDS.270_mRNA